# Cardiolipin Biosynthesis CL(18:1(9Z)/20:4(5Z,8Z,11Z,14Z)/20:4(5Z,8Z,11Z,14Z)/20:4(5Z,8Z,11Z,14Z)) (SMP0079342, PW080358)

Organism: Bos taurus
Category: Metabolic

## Summary
Cardiolipin (CL) is an important component of the inner mitochondrial membrane where it constitutes about 20% of the total lipid composition. It is essential for the optimal function of numerous enzymes that are involved in mitochondrial energy metabolism. (Wikipedia) Cardiolipin biosynthesis occurs mainly in the mitochondria, but there also exists an alternative synthesis route for CDP-diacylglycerol that takes place in the endoplasmic reticulum. This second route may supplement this pathway. All membrane-localized enzymes are coloured dark green in the image. First, dihydroxyacetone phosphate (or glycerone phosphate) from glycolysis is used by the cytosolic enzyme glycerol-3-phosphate dehydrogenase [NAD(+)] to synthesize sn-glycerol 3-phosphate. Second, the mitochondrial outer membrane enzyme glycerol-3-phosphate acyltransferase esterifies an acyl-group to the sn-1 position of sn-glycerol 3-phosphate to form 1-acyl-sn-glycerol 3-phosphate (lysophosphatidic acid or LPA). Third, the enzyme 1-acyl-sn-glycerol-3-phosphate acyltransferase converts LPA into phosphatidic acid (PA or 1,2-diacyl-sn-glycerol 3-phosphate) by esterifying an acyl-group to the sn-2 position of the glycerol backbone. PA is then transferred to the inner mitochondrial membrane to continue cardiolipin synthesis. Fourth, magnesium-dependent phosphatidate cytidylyltransferase catalyzes the conversion of PA into CDP-diacylglycerol. Fifth, CDP-diacylglycerol--glycerol-3-phosphate 3-phosphatidyltransferase synthesizes phosphatidylglycerophosphate (PGP). Sixth, phosphatidylglycerophosphatase and protein-tyrosine phosphatase dephosphorylates PGP to form phosphatidylglycerol (PG). Last, cardiolipin synthase catalyzes the synthesis of cardiolipin by transferring a phosphatidyl group from a second CDP-diacylglycerol to PG. It requires a divalent metal cation cofactor.

## Reactions
1. NADH + Dihydroxyacetone phosphate + Hydrogen Ion => NAD + Glycerol 3-phosphate; enzyme: Glycerol-3-phosphate dehydrogenase [NAD(+)], cytoplasmic (GPD1)
2. Oleoyl-CoA + Glycerol 3-phosphate => Coenzyme A + LPA(18:1(9Z)/0:0); enzyme: Dihydroxyacetone phosphate acyltransferase (GNPAT)
3. LPA(18:1(9Z)/0:0) + Arachidonyl-CoA => PA(18:1(9Z)/20:4(5Z,8Z,11Z,14Z)) + Coenzyme A; enzyme: 1-acyl-sn-glycerol-3-phosphate acyltransferase delta (AGPAT4)
4. Transport: PA(18:1(9Z)/20:4(5Z,8Z,11Z,14Z)) [Mitochondrial Outer Membrane] => PA(18:1(9Z)/20:4(5Z,8Z,11Z,14Z)) [Mitochondrial Inner Membrane]
5. PA(18:1(9Z)/20:4(5Z,8Z,11Z,14Z)) + Cytidine triphosphate => CDP-DG(18:1(9Z)/20:4(5Z,8Z,11Z,14Z)) + Pyrophosphate; enzyme: Phosphatidate cytidylyltransferase 2 (CDS2); EC 2.7.7.41
6. CDP-DG(18:1(9Z)/20:4(5Z,8Z,11Z,14Z)) + Glycerol 3-phosphate => Cytidine monophosphate + PGP(18:1(9Z)/20:4(5Z,8Z,11Z,14Z)); enzyme: CDP-diacylglycerol--glycerol-3-phosphate 3-phosphatidyltransferase, mitochondrial (PGS1); EC 2.7.8.5
7. Water + PGP(18:1(9Z)/20:4(5Z,8Z,11Z,14Z)) => Phosphate + PG(18:1(9Z)/20:4(5Z,8Z,11Z,14Z)); enzyme: Protein tyrosine phosphatase, mitochondrial 1 (PTPMT1)
8. CDP-DG(20:4(5Z,8Z,11Z,14Z)/20:4(5Z,8Z,11Z,14Z)) + PG(18:1(9Z)/20:4(5Z,8Z,11Z,14Z)) => Cytidine monophosphate + CL(18:1(9Z)/20:4(5Z,8Z,11Z,14Z)/20:4(5Z,8Z,11Z,14Z)/20:4(5Z,8Z,11Z,14Z)); enzyme: CRLS1 protein (CRLS1)

## Linked pathways
Glycolysis via Dihydroxyacetone phosphate

## Proteins
Glycerol-3-phosphate dehydrogenase [NAD(+)], cytoplasmic (GPD1, Q5EA88); Phosphatidate cytidylyltransferase 2 (CDS2, A0JNC1); Dihydroxyacetone phosphate acyltransferase (GNPAT, A4IF87); CDP-diacylglycerol--glycerol-3-phosphate 3-phosphatidyltransferase, mitochondrial (PGS1, Q2KJ28); CRLS1 protein (CRLS1, A5PJS7); Protein tyrosine phosphatase, mitochondrial 1 (PTPMT1, Q2NKZ7); 1-acyl-sn-glycerol-3-phosphate acyltransferase delta (AGPAT4, Q5E9R2)

## Metabolites
Arachidonyl-CoA; CDP-DG(18:1(9Z)/20:4(5Z,8Z,11Z,14Z)); CDP-DG(20:4(5Z,8Z,11Z,14Z)/20:4(5Z,8Z,11Z,14Z)); CL(18:1(9Z)/20:4(5Z,8Z,11Z,14Z)/20:4(5Z,8Z,11Z,14Z)/20:4(5Z,8Z,11Z,14Z)); Coenzyme A; Cytidine monophosphate; Cytidine triphosphate; Dihydroxyacetone phosphate; Glycerol 3-phosphate; Hydrogen Ion; LPA(18:1(9Z)/0:0); NAD; NADH; Oleoyl-CoA; PA(18:1(9Z)/20:4(5Z,8Z,11Z,14Z)); PG(18:1(9Z)/20:4(5Z,8Z,11Z,14Z)); PGP(18:1(9Z)/20:4(5Z,8Z,11Z,14Z)); Phosphate; Pyrophosphate; Water